ABC transporters - Phaeobacter inhibens 2.10
KEGG pathway pgl02010
Organism: Phaeobacter inhibens 2.10 (Prokaryotes > Bacteria > Alphaproteobacteria > Phaeobacter)
Derived from the reference map by orthology, which does not show that the pathway is active here.
Class: Environmental Information Processing > Membrane transport

Interactions and regulation (reference wiring, genes placed by orthology):
  Key: -> activation, -| inhibition, => induced expression, =| repressed expression, --- binding, -+- dissociation, ..> indirect effect, -/- lost interaction, ... state change.
  Orthophosphate is linked to the complex of pstB + pstA + pstC + PGA2_c15650 [pstS]/PGA2_c32770 [pstS] (relation type not given)
  Tungstate is linked to the complex of PGA2_c25770 [tupC] + PGA2_c25780 [tupB] + PGA2_c25760 [tupA] (relation type not given)
  Orthophosphoric monoester is linked to the complex of phnC + phoE/phoT + phoD (relation type not given)
  Spermidine/Putrescine is linked to the complex of PGA2_c01380 [potA] + PGA2_c01390 [potB] + PGA2_c01400 [potC] + PGA2_c01370 [potD] (relation type not given)
  Thiamine is linked to the complex of thiQ + thiP + thiB (relation type not given)
  Fe3+ is linked to the complex of PGA2_239p1210 [afuC]/PGA2_c10520 [afuC] + sfuB/PGA2_239p1200 [afuB] + futA/PGA2_239p1190 [afuA]/PGA2_c07690 [afuA] (relation type not given)
  Molybdate is linked to the complex of modC + modB + modA (relation type not given)
  L-Amino acid is linked to the complex of aapP/bztD + aapM/bztC + aapQ/bztB + aapJ/bztA (relation type not given)
  Putrescine is linked to the complex of potI + potG + potF + potH (relation type not given)
  S-Methyl-L-cysteine is linked to the complex of PGA2_71p140 [yxeO] + PGA2_71p130 [yxeN] + PGA2_71p120 [yxeM] (relation type not given)
  Maltose/Maltodextrin is linked to smoK group (smoK, ugpC, PGA2_c06940 [malK], PGA2_c13130 [malK], PGA2_c16500 [malK], PGA2_c25340 [msmX]) (relation type not given)
  Betaine/Choline/L-Proline is linked to the complex of PGA2_c21220 [proV]/PGA2_c30570 [proV] + PGA2_c21230 [proW]/PGA2_c30560 [proW] + PGA2_c21210 [proX]/PGA2_c30580 [proX] (relation type not given)
  Galactose oligosaccharide/Cyclomaltodextrin/Maltodextrin is linked to smoK group (relation type not given)
  L-Valine/L-Leucine/L-Isoleucine is linked to the complex of livF group (livF, PGA2_c01260 [livF], PGA2_c12610 [livF], PGA2_c15770 [livF], PGA2_c16350 [livF], PGA2_c28590 [livF], PGA2_c30830 [livF]) + livG group (livG, PGA2_c28570 [livG], PGA2_c01270 [livG], PGA2_c12620 [livG], PGA2_c15760 [livG], PGA2_c16360 [livG], PGA2_c30890 [livG]) + livM group (livM, PGA2_c01240 [livM], PGA2_c15790 [livM], PGA2_c16370 [livM], PGA2_c30850 [livM]) + livH1 group (livH1, livH2, PGA2_c01250 [livH], PGA2_c12640 [livH], PGA2_c15780 [livH], PGA2_c16380 [livH], PGA2_c30880 [livH]) + PGA2_c01280 [livK] group (PGA2_c01280 [livK], PGA2_c02230 [livK], PGA2_c12650 [livK], PGA2_c15750 [livK], PGA2_c16390 [livK], PGA2_c28580 [livK], PGA2_c30840 [livK]) (relation type not given)
  Melibiose/Raffinose/Isomaltotriose is linked to the complex of ugpC/PGA2_c25340 [msmX] + PGA2_c25950 [msmG] + PGA2_c25940 [msmF] + PGA2_c25930 [msmE] (relation type not given)
  Mannitol/D-Sorbitol is linked to the complex of smoK group + PGA2_c13140 [smoG] + PGA2_c13150 [smoF] + PGA2_c13160 [smoE] (relation type not given)
  Urea is linked to the complex of urtE + urtD + urtC + urtB + urtA (relation type not given)
  Sucrose/Maltose/alpha,alpha-Trehalose is linked to the complex of aglE + aglK/ugpC/PGA2_c25340 [msmX] + aglG + aglF (relation type not given)
  alpha,alpha-Trehalose/Maltose is linked to PGA2_c06940 [malK] group (smoK, PGA2_c06940 [malK], PGA2_c13130 [malK], PGA2_c16500 [malK]) (relation type not given)
  Cellobiose is linked to ugpC/PGA2_c25340 [msmX] (relation type not given)
  alpha-1,5-L-Arabinobiose/alpha-1,5-L-Arabinotriose/alpha-1,5-L-Arabinotetraose is linked to ugpC/PGA2_c25340 [msmX] (relation type not given)
  Chitobiose is linked to ugpC/PGA2_c25340 [msmX] (relation type not given)
  Phospholipid is linked to the complex of PGA2_c10710 [mlaF] + PGA2_c10720 [mlaE] + PGA2_c27290 [mlaC] + PGA2_c12550 [mlaD] (relation type not given)
  D-Glucose/D-Mannose is linked to the complex of ugpC/PGA2_c25340 [msmX] + ugpE + ugpA + PGA2_95p250 [gtsA] (relation type not given)
  Adenosine/Inosine/Uridine is linked to the complex of PGA2_c03520 [bmpA]/PGA2_c24940 [bmpA]/PGA2_c26170 [bmpA] + PGA2_c03490 [nupC]/PGA2_c24970 [nupC]/PGA2_c26160 [nupC] + rbsA/PGA2_c24950 [nupA]/PGA2_c26130 [nupA] + PGA2_c03500 [nupB]/PGA2_c24960 [nupB]/PGA2_c26140 [nupB] (relation type not given)
  D-Xylose is linked to the complex of PGA2_239p0450 [xylG] + xylH + xylF (relation type not given)
  D-Fructose is linked to the complex of PGA2_c26040 [frcA] + PGA2_c26050 [frcC] + PGA2_c26060 [frcB] (relation type not given)
  sn-Glycerol 3-phosphate is linked to the complex of ugpC1 + ugpE + ugpA + ugpB (relation type not given)
  Glycerol is linked to the complex of ugpC3 + PGA2_c04750 [glpQ] + PGA2_c04760 [glpP] + PGA2_c04790 [glpV] + ugpC2 (relation type not given)

Genes:
  PGA2_c25760: hypothetical protein [K05772]
  PGA2_c25780: putative ABC transporter inner membrane component [K05773]
  PGA2_c25770: ABC transporter ATP-binding protein [K06857; EC 7.3.2.6]
  modA (PGA2_239p1910): molybdate-binding periplasmic protein ModA [K02020]
  modB (PGA2_239p1920): molybdenum transport system permease protein ModB [K02018]
  modC (PGA2_239p1930): molybdenum import ATP-binding protein ModC [K02017; EC 7.3.2.5]
  PGA2_239p1190: putative extracellular solute-binding protein [K02012]
  PGA2_c07690: hypothetical protein [K02012]
  futA (PGA2_c30780): iron uptake protein FutA [K02012]
  PGA2_239p1200: putative ABC transporter permease protein [K02011]
  sfuB (PGA2_c30810): putative Fe(3)-transport system protein SfuB [K02011]
  PGA2_239p1210: putative spermidine/putrescine import ATP-binding protein [K02010; EC 7.2.2.7]
  PGA2_c10520: putative putrescine transport ATP-binding protein [K02010; EC 7.2.2.7]
  thiB (PGA2_c32260): thiamine-binding periplasmic protein ThiB [K02064]
  thiP (PGA2_c32250): thiamine transport system permease protein ThiP [K02063]
  thiQ (PGA2_c32240): thiamine import ATP-binding protein ThiQ [K02062; EC 7.6.2.15]
  PGA2_c01370: hypothetical protein [K11069]
  PGA2_c01400: ABC transporter permease protein [K11070]
  PGA2_c01390: ABC transporter ATP-binding protein [K11071]
  PGA2_c01380: ABC transporter ATP-binding protein [K11072; EC 7.6.2.11]
  potF (PGA2_c32630): putrescine-binding periplasmic protein PotF [K11073]
  potI (PGA2_c32660): putrescine transport system permease protein PotI [K11074]
  potH (PGA2_c32650): putrescine transport system permease protein PotH [K11075]
  potG (PGA2_c32640): putrescine transport ATP-binding protein PotG [K11076; EC 7.6.2.16]
  PGA2_c21210: glycine betaine transport system, substrate binding protein [K02002]
  PGA2_c30580: putative glycine betaine transport system substrate binding protein [K02002]
  PGA2_c21230: amino acid transport sytem, permease protein [K02001]
  PGA2_c30560: putative ABC transporter permease protein [K02001]
  PGA2_c21220: amino acid transport sytem, ATP-binding protein [K02000; EC 7.6.2.9]
  PGA2_c30570: putative glycine betaine transport ATP-binding protein [K02000; EC 7.6.2.9]
  PGA2_c06940: ABC transporter, ATP binding protein [K10111; EC 7.5.2.-]
  PGA2_c13130: ABC transporter, ATP binding protein [K10111; EC 7.5.2.-]
  PGA2_c16500: sugar ABC transporter, ATP-binding protein [K10111; EC 7.5.2.-]
  smoK (PGA2_c25970): ATP-binding transport protein SmoK [K10111; EC 7.5.2.-]
  ugpC (PGA2_95p280): sn-glycerol-3-phosphate import ATP-binding protein UgbC [K10112; EC 7.5.2.-]
  PGA2_c25340: putative sugar ABC transporter, ATP-binding protein [K10112; EC 7.5.2.-]
  PGA2_c25930: putative sugar ABC transporter, periplasmic binding protein [K10117]
  PGA2_c25940: ABC transporter permease protein [K10118]
  PGA2_c25950: ABC transporter permease protein [K10119]
  PGA2_c13160: extracellular solute-binding protein [K10227]
  PGA2_c13150: ABC transporter permease protein [K10228]
  PGA2_c13140: ABC transporter permease protein [K10229]
  aglE (PGA2_c07640): alpha-glucosides-binding periplasmic protein AglE [K10232]
  aglF (PGA2_c07650): alpha-glucoside transport system permease protein AglF [K10233]
  aglG (PGA2_c07660): alpha-glucoside transport system permease protein AglG [K10234]
  aglK (PGA2_c07680): alpha-glucoside transport ATP-binding protein AglK [K10235]
  PGA2_c27290: putative toluene tolerance protein, Ttg2 family [K07323]
  PGA2_c12550: hypothetical protein [K02067]
  PGA2_c10720: hypothetical protein [K02066]
  PGA2_c10710: putative ABC transporter, ATP binding protein [K02065]
  PGA2_c03520: putative lipoprotein [K07335]
  PGA2_c24940: putative lipoprotein [K07335]
  PGA2_c26170: putative basic membrane lipoprotein [K07335]
  PGA2_c03500: putative permease protein [K23535]
  PGA2_c24960: ABC transporter, permease protein [K23535]
  PGA2_c26140: ABC transporter, permease protein [K23535]
  PGA2_c03490: putative permease protein [K23536]
  PGA2_c24970: ABC transporter, permease protein [K23536]
  PGA2_c26160: ABC transporter, permease protein [K23536]
  rbsA (PGA2_c03510): ribose import ATP-binding protein RbsA [K23537]
  PGA2_c24950: ABC transporter, ATP-binding protein [K23537]
  PGA2_c26130: ABC transporter, ATP-binding protein [K23537]
  PGA2_95p250: putative sugar-binding periplasmic protein [K17315]
  ugpA (PGA2_95p260): putative sn-glycerol-3-phosphate transport system permease protein UgpA [K17316]
  ugpE (PGA2_95p270): putative sn-glycerol-3-phosphate transport system permease protein UgpE [K17317]
  xylF (PGA2_239p0430): D-xylose-binding periplasmic protein XylF [K10543]
  xylH (PGA2_239p0440): xylose transport system permease protein XylH [K10544]
  PGA2_239p0450: sugar ABC transporter, ATP-binding protein [K10545; EC 7.5.2.10]
  PGA2_c26060: putative sugar transport system, periplasmic protein [K10552]
  PGA2_c26050: putative sugar transport system, permease protein [K10553]
  PGA2_c26040: ABC transporter ATP-binding protein [K10554]
  PGA2_c04790: ABC transporter, extracellular solute-binding protein [K17321]
  PGA2_c04760: putative ABC transporter, inner membrane component [K17322]
  PGA2_c04750: ABC transporter, inner membrane component [K17323]
  ugpC3 (PGA2_c04780): putative sn-glycerol-3-phosphate import ATP-binding protein UgpC [K17324]
  ugpC2 (PGA2_c04770): sn-glycerol-3-phosphate import ATP-binding protein UgbC [K17325]
  ugpB (PGA2_c02300): sn-glycerol-3-phosphate-binding periplasmic protein UgpB [K05813]
  ugpA (PGA2_c02310): sn-glycerol-3-phosphate transport system permease protein UgpA [K05814]
  ugpE (PGA2_c02320): sn-glycerol-3-phosphate transport system permease protein UgpE [K05815]
  ugpC1 (PGA2_c02330): sn-glycerol-3-phosphate import ATP-binding protein UgbC [K05816; EC 7.6.2.10]
  PGA2_c15650: putative phosphate transporter, phosphate-binding protein [K02040]
  PGA2_c32770: hypothetical protein [K02040]
  pstC (PGA2_c15640): putative phosphate transport system permease protein PstC [K02037]
  pstA (PGA2_c15630): putative phosphate transport system permease protein PstA [K02038]
  pstB (PGA2_c15620): phosphate import ATP-binding protein PstB [K02036; EC 7.3.2.1]
  phoD (PGA2_c03740): phosphate uptake ABC transporter periplasmic solute-binding protein PhoD [K02044]
  phoE (PGA2_c03750): phosphate uptake ABC transporter permease protein PhoE [K02042]
  phoT (PGA2_c03760): phosphate uptake ABC transporter permease protein PhoT [K02042]
  phnC (PGA2_c03730): phosphonates import ATP-binding protein PhnC [K02041; EC 7.3.2.2]
  aapJ (PGA2_c23590): general L-amino acid-binding periplasmic protein AapJ [K09969]
  bztA (PGA2_c28900): glutamate/glutamine/aspartate/asparagine-binding protein BztA [K09969]
  aapQ (PGA2_c23580): putative general L-amino acid transport system permease protein AapQ [K09970]
  bztB (PGA2_c28890): glutamate/glutamine/aspartate/asparagine transport system permease protein BztB [K09970]
  aapM (PGA2_c23570): putative general L-amino acid transport system permease protein AapM [K09971]
  bztC (PGA2_c28880): glutamate/glutamine/aspartate/asparagine transport system permease protein BztC [K09971]
  aapP (PGA2_c23560): general L-amino acid transport ATP-binding protein AapP [K09972; EC 7.4.2.1]
  bztD (PGA2_c28870): glutamate/glutamine/aspartate/asparagine transport ATP-binding protein BztD [K09972; EC 7.4.2.1]
  PGA2_71p120: putative amino-acid ABC transporter, periplasmic solute-binding protein [K16961]
  PGA2_71p130: putative amino-acid ABC transporter, permease protein [K16962]
  PGA2_71p140: putative amino-acid ABC transporter, ATP-binding protein [K16963]
  PGA2_c01280: putative receptor family ligand-binding protein [K01999]
  PGA2_c02230: putative amino acid binding protein [K01999]
  PGA2_c12650: hypothetical protein, associated with transport [K01999]
  PGA2_c15750: extracellular ligand-binding receptor [K01999]
  PGA2_c16390: extracellular ligand binding -like protein [K01999]
  PGA2_c28580: putative amino acid transporter, extracellular ligand-binding receptor [K01999]
  PGA2_c30840: putative branched-chain amino acid transport system [K01999]
  PGA2_c01250: branched-chain amino acid transport system permease protein [K01997]
  livH1 (PGA2_c02180): putative high-affinity branched-chain amino acid transport system permease protein LivH [K01997]
  PGA2_c12640: putative high-affinity branched-chain amino acid transport system permease protein [K01997]
  PGA2_c15780: putative branched-chain amino acid transport system, permease protein [K01997]
  PGA2_c16380: putative branched-chain amino acid transport system, permease component [K01997]
  livH2 (PGA2_c28600): putative high-affinity branched-chain amino acid transport system permease protein LivH [K01997]
  PGA2_c30880: high-affinity branched-chain amino acid transport permease protein [K01997]
  PGA2_c01240: branched-chain amino acid transport system permease protein [K01998]
  livM (PGA2_c02190): putative high-affinity branched-chain amino acid transport system permease protein LivM [K01998]
  PGA2_c15790: putative branched-chain amino acid transport system, permease protein [K01998]
  PGA2_c16370: putative branched-chain amino acid transport system, permease component [K01998]
  PGA2_c28570: putative high-affinity branched-chain amino acid transport ATP-binding protein [K01995]
  PGA2_c30850: high-affinity branched-chain amino acid transport permease protein [K01998]
  PGA2_c01270: branched-chain amino acid transport system ATP-binding protein [K01995]
  livG (PGA2_c02200): putative high-affinity branched-chain amino acid transport ATP-binding protein LivG [K01995]
  PGA2_c12620: putative high-affinity branched-chain amino acid transport ATP-binding protein [K01995]
  PGA2_c15760: putative branched-chain amino acid transport ATP-binding protein [K01995]
  PGA2_c16360: putative branched-chain amino acid transporter, ATP-binding protein [K01995]
  PGA2_c30890: high-affinity branched-chain amino acid transport ATP-binding protein [K01995]
  PGA2_c01260: branched-chain amino acid transport system ATP-binding protein [K01996]
  livF (PGA2_c02210): high-affinity branched-chain amino acid transport ATP-binding protein LivF [K01996]
  PGA2_c12610: putative high-affinity branched-chain amino acid transport ATP-binding protein [K01996]
  PGA2_c15770: putative branched-chain amino acid transport ATP-binding protein [K01996]
  PGA2_c16350: putative branched-chain amino acid transporter, ATP-binding protein [K01996]
  PGA2_c28590: putative high-affinity branched-chain amino acid transport ATP-binding protein [K01996]
  PGA2_c30830: high-affinity branched-chain amino acid transport ATP-binding protein [K01996]
  urtA (PGA2_c31960): putative urea transporter urea-binding protein UrtA [K11959]
  urtB (PGA2_c31950): putative urea transporter permease protein UrtB [K11960]
  urtC (PGA2_c31940): putative urea transport permease protein UrtC [K11961]
  urtD (PGA2_c31930): putative urea transport ATP-binding protein UrtD [K11962]
  urtE (PGA2_c31920): putative urea transport ATP-binding protein UrtE [K11963]
  PGA2_c28090: ABC transporter extracellular solute-binding protein [K13893]
